One subsystem of EMBL GEMs Ruminococcus flavefaciens MC2020, a genome-scale metabolic model of Ruminococcus flavefaciens MC2020: 8 reactions and 12 genes.
The model file names no subsystems; reactions are grouped by the subsystem or pathway that their identifiers have in BiGG, VMH, KEGG or MetaCyc, so a group may be only a fragment of its pathway.

- L-Alanine <-> D-Alanine in the cytosol. Alanine racemase (EC 5.1.1.1), encoded by WP_031561847.1.
- 2-Oxoglutarate + L-Alanine <-> L-Glutamate + Pyruvate in the cytosol. L-alanine transaminase (EC 2.6.1.2), encoded by WP_031561861.1.
- 2-Oxoglutarate + L-Aspartate <-> L-Glutamate + Oxaloacetate in the cytosol. Aspartate transaminase (EC 2.6.1.1), encoded by WP_031559758.1 or WP_031560334.1 or WP_031562758.1.
- L-Alanine + Oxaloacetate <-> L-Aspartate + Pyruvate in the cytosol. E L-alanine-alpha-keto acid aminotransferase (EC 2.6.1.12), encoded by WP_031559422.1.
- L-Aspartate + ATP + L-Glutamine + H2O -> AMP + L-Asparagine + L-Glutamate + H+ + Diphosphate in the cytosol. Asparagine synthase (glutamine-hydrolysing) (EC 6.3.5.4), encoded by WP_031560319.1 or WP_031560733.1 or WP_031562610.1.
- L-Aspartate + ATP + Ammonium -> AMP + L-Asparagine + H+ + Diphosphate in the cytosol. Asparagine synthetase (EC 6.3.1.1), encoded by WP_031561515.1.
- L-Aspartate + H2O + O2 -> Hydrogen peroxide + Ammonium + Oxaloacetate in the cytosol. L-aspartate oxidase (EC 1.4.3.2), encoded by WP_031560920.1.
- 4-Phospho-L-aspartate + H+ + NADPH -> L-Aspartate 4-semialdehyde + NADP+ + Phosphate in the cytosol. Aspartate semialdehyde dehydrogenase  irreversible (EC 1.2.1.11), encoded by WP_031561498.1.

Subsystem: Alanine and Aspartate Metabolism